One subsystem of AGORA2 Staphylococcus epidermidis VCU028, a genome-scale metabolic model of Staphylococcus epidermidis VCU028, version 2.01: 13 reactions and 18 genes.

1. Lysine biosynthesis AAA pathway 2/AcetylCoA to Lysine
   N2-Acetyl-L-aminoadipyl-delta-phosphate + NADPH => N2-Acetyl-L-aminoadipate semialdehyde + NADP+ + phosphate  (cytosol)
   Genes: WP_002439689.1 or SEVCU028_RS00575

2. N2-(D-1-carboxylethyl)-L-lysine:NADP+ oxidoreductase (L-lysine-forming)
   H2O + Lysopine + NADP+ <=> H+ + L-lysine + NADPH + Pyruvate  (cytosol)
   Genes: proC [WP_001831307.1] or SEVCU028_RS10375

3. lysine decarboxylase, EC 4.1.1.18
   H+ + L-lysine => 1,5-Diaminopentane + CO2  (cytosol)
   Genes: SEVCU028_RS00755

4. 4-hydroxy-tetrahydrodipicolinate synthase
   L-Aspartate 4-semialdehyde + Pyruvate <=> 4-hydroxy-tetrahydrodipicolinate + H2O + H+  (cytosol)
   Genes: 904317.3.2221.peg

5. 4-hydroxy-tetrahydrodipicolinate reductase
   4-hydroxy-tetrahydrodipicolinate + H+ + NADH <=> H2O + NAD+ + 2,3,4,5-Tetrahydrodipicolinate  (cytosol)
   Genes: 904317.3.2222.peg

6. L,L-diaminopimelate aminotransferase (irreversible)
   L-glutamate + H2O + H+ + 2,3,4,5-Tetrahydrodipicolinate => LL-2,6-Diaminoheptanedioate + 2-Oxoglutarate  (cytosol)
   Genes: 904317.3.2223.peg

7. diaminopimelate epimerase, EC 5.1.1.7
   LL-2,6-Diaminoheptanedioate <=> meso-2,6-Diaminoheptanedioate  (cytosol)
   Genes: SEVCU028_RS00550 or WP_002469282.1

8. diaminopimelate decarboxylase, EC 4.1.1.20
   meso-2,6-Diaminoheptanedioate + H+ => CO2 + L-lysine  (cytosol)
   Genes: 904317.3.1743.peg or 904317.3.378_21.peg

9. Acetyl-L,L-diaminopimelate aminotransferase, EC 2.6.1.-
   2-Oxoglutarate + N6-Acetyl-LL-2,6-diaminoheptanedioate <=> N Acetyl L 2 amino 6 oxopimelate + L-glutamate  (cytosol)
   Genes: 904317.3.2224.peg

10. D-2,6-Diaminohexanoic acid 5,6-aminomutase
   D-lysine <=> 2,5-Diaminohexanoate  (cytosol)
   Genes: EQW00_RS04975 [WP_001830429.1] or hemL [WP_002456470.1]

11. N-acetyl-L,L-diaminopimelate deacetylase irreversible
   H2O + N6-Acetyl-LL-2,6-diaminoheptanedioate => LL-2,6-Diaminoheptanedioate + Acetate  (cytosol)
   Genes: 904317.3.2225_18.peg

12. D-Lysine:2-oxocarboxylate aminotransferase
   2-Oxocarboxylate + D-lysine <=> 6-amino-2-oxohexanoic acid + D-Amino acid + H+  (cytosol)
   Genes: dat [WP_001830829.1]

13. rxn01421
   2-oxoadipate(2-) + NAD+ + Ammonium <=> 2-aminomuconate(2-) + H2O + H+ + NADH  (cytosol)
   Genes: WP_002438089.1

Genes: 904317.3.2223.peg, 904317.3.2222.peg, 904317.3.2221.peg, WP_002439689.1, SEVCU028_RS00575, 904317.3.2224.peg, proC, SEVCU028_RS10375, EQW00_RS04975, hemL, 904317.3.2225_18.peg, 904317.3.1743.peg, 904317.3.378_21.peg, SEVCU028_RS00550, WP_002469282.1, dat, SEVCU028_RS00755, WP_002438089.1

Subsystem: Lysine metabolism